L-ornithine biosynthesis II in an organism or community that the file does not name
Subsystem of IAI1 (AuReMe/MeneVal), a genome-scale metabolic model of an organism or community that the file does not name. It holds 4 reactions and 4 genes.

- NAD(P)+ + H2O + L-glutamate <=> NAD(P)H + 2-oxoglutarate + ammonium + H+ in the cytosol. L-Glutamate:NAD+ oxidoreductase (deaminating), encoded by ECIAI1_1822.
- L-ornithine + 2-oxoglutarate <=> L-glutamate + L-glutamate-5-semialdehyde in the cytosol. Ornithine--oxo-glutarate aminotransferase, encoded by ECIAI1_3220.
- L-glutamate + ATP => γ-L-glutamyl 5-phosphate + ADP in the cytosol. gamma-glutamate kinase, encoded by ECIAI1_0281.
- γ-L-glutamyl 5-phosphate + NADPH + H+ => NADP+ + L-glutamate-5-semialdehyde + phosphate in the cytosol. gamma-glutamylphosphate reductase, encoded by ECIAI1_0282.